Histidine metabolism in Lactobacillus acidophilus
Subsystem of Lactobacillus acidophilus strain LA1 (Tjmoutinho/Lactobacillus), a genome-scale metabolic model of Lactobacillus acidophilus. It holds 7 reactions and 8 genes.
The model file names no subsystems; reactions are grouped by the subsystem or pathway that their identifiers have in BiGG, VMH, KEGG or MetaCyc, so a group may be only a fragment of its pathway.

- H2O + Anserine <-> beta-Alanine + 1-Methylhistidine in the cytosol. beta-Alanyl-N(pai)-methyl-L-histidine hydrolase (EC 3.4.13.20, 3.4.13.5), encoded by 1579__SBML_DOTPSBML_DOT__peg_._419.
- H2O + H+ + 4-Imidazolone-5-propanoate -> N-Formimino-L-glutamate in the cytosol. 4-imidazolone-5-propanoate amidohydrolase (EC 3.5.2.7), encoded by 1579__SBML_DOTPSBML_DOT__peg_._1520 or 1579__SBML_DOTPSBML_DOT__peg_._990.
- L-Glutamate + 5-Formiminotetrahydrofolate <-> Tetrahydrofolate + N-Formimino-L-glutamate in the cytosol. 5-Formiminotetrahydrofolate:L-glutamate N-formiminotransferase (EC 2.1.2.5), encoded by 1579__SBML_DOTPSBML_DOT__peg_._1273.
- H2O + N-Formyl-L-aspartate <-> L-Aspartate + Formate in the cytosol. N-Formyl-L-aspartate amidohydrolase (EC 3.5.1.15, 3.5.1.8), encoded by 1579__SBML_DOTPSBML_DOT__peg_._1376.
- L-Glutamate + Formamide -> H2O + N-Formimino-L-glutamate in the cytosol. N-Formimino-L-glutamate formiminohydrolase (EC 3.5.3.8), encoded by 1579__SBML_DOTPSBML_DOT__peg_._1500.
- H+ + L-Histidine <-> CO2 + Histamine in the cytosol. L-histidine carboxy-lyase (histamine-forming) (EC 4.1.1.22, 4.1.1.28), encoded by 1579__SBML_DOTPSBML_DOT__peg_._1058.
- D-erythro-imidazol-glycerol-phosphate -> H2O + imidazole acetol-phosphate in the cytosol. D-erythro-1-(Imidazol-4-yl)glycerol 3-phosphate hydro-lyase (EC 4.2.1.19), encoded by 1579__SBML_DOTPSBML_DOT__peg_._1054.

Genes: 1579__SBML_DOTPSBML_DOT__peg_._419, 1579__SBML_DOTPSBML_DOT__peg_._1520, 1579__SBML_DOTPSBML_DOT__peg_._990, 1579__SBML_DOTPSBML_DOT__peg_._1376, 1579__SBML_DOTPSBML_DOT__peg_._1500, 1579__SBML_DOTPSBML_DOT__peg_._1058, 1579__SBML_DOTPSBML_DOT__peg_._1054, 1579__SBML_DOTPSBML_DOT__peg_._1273